Pathway: Other glycan degradation - Shewanella baltica OS223
KEGG pathway sbp00511
Organism: Shewanella baltica OS223 (Prokaryotes > Bacteria > other Gammaproteobacteria > Shewanella)
Projected from a reference pathway through KEGG orthologs, so not all of it need apply to this organism.
Class: Metabolism > Glycan biosynthesis and metabolism

[Genes]
* Sbal223_1071: glycoside hydrolase family 2 sugar binding [K01190; EC 3.2.1.23]
* Sbal223_3212: Beta-N-acetylhexosaminidase [K12373; EC 3.2.1.52]
* Sbal223_2949: Beta-N-acetylhexosaminidase [K12373; EC 3.2.1.52]
